Microcystis_SEED_model (TZhang-ui/cyanobacteria-thermal-boundaries): arachidonate biosynthesis I (6-desaturase, lower eukaryotes)
Organism: an organism or community that the file does not name
3 reactions.
The model file names no subsystems; reactions are grouped by the subsystem or pathway that their identifiers have in BiGG, VMH, KEGG or MetaCyc, so a group may be only a fragment of its pathway.

reaction | equation | compartment | EC | gene rule | PMID
3-oxo-dihomo gamma linolenoyl-[acp] synthase | H+ + Malonyl-CoA + gamma-Linolenoyl-CoA ⇌ CoA + CO2 + (8Z,11Z,14Z)-3-oxoeicosa-8,11,14-trienoyl-CoA(4-) | cytosol_0 | - | unknown gene | -
RXN-12969 | (3R)-hydroxy-(8Z,11Z,14Z)-eicosatrienoyl-CoA ⇌ H2O + (2E,8Z,11Z,14Z)-eicosatetraenoyl-CoA | cytosol_0 | - | unknown gene | -
RXN-12971 | NADH + H+ + (2E,8Z,11Z,14Z)-eicosatetraenoyl-CoA ⇌ NAD + 8,11,14-Icosatrienoyl-CoA | cytosol_0 | - | unknown gene | -